Pyrimidine metabolism in Citrobacter freundii CFNIH1
Subsystem of KBase model GCF_000648515.1, a genome-scale metabolic model of Citrobacter freundii CFNIH1. It holds 63 reactions and 45 genes.
The model file names no subsystems; reactions are grouped by the subsystem or pathway that their identifiers have in BiGG, VMH, KEGG or MetaCyc, so a group may be only a fragment of its pathway.

- ATP + CMP + H+ <=> ADP + CDP in the cytosol. ATP:CMP phosphotransferase (EC 2.7.4.14, 2.7.4.25), encoded by CFNIH1_RS14375.
- CDP + trdrd => H2O + dCDP + trdox in the cytosol. 2'-Deoxycytidine diphosphate:oxidized-thioredoxin 2'-oxidoreductase (EC 1.17.4.1), encoded by CFNIH1_RS22405 or (CFNIH1_RS00385 and CFNIH1_RS00380 and CFNIH1_RS00390) or CFNIH1_RS22400.
- ATP + dCDP <=> ADP + dCTP in the cytosol. ATP:dCDP phosphotransferase (EC 2.7.4.6), encoded by CFNIH1_RS23590.
- dCTP + Cytidine <=> CMP + H+ + dCDP in the cytosol. dCTP:cytidine 5'-phosphotransferase (EC 2.7.1.48), encoded by CFNIH1_RS21240.
- ATP + H+ + dCMP <=> ADP + dCDP in the cytosol. ATP:dCMP phosphotransferase (EC 2.7.4.14, 2.7.4.25), encoded by CFNIH1_RS14375.
- Uridine + dCTP <=> H+ + UMP + dCDP in the cytosol. dCTP:uridine 5'-phosphotransferase (EC 2.7.1.48), encoded by CFNIH1_RS21240.
- dATP + Uridine <=> H+ + UMP + dADP in the cytosol. dATP:uridine 5'-phosphotransferase (EC 2.7.1.48), encoded by CFNIH1_RS21240.
- Uridine + TTP <=> H+ + UMP + dTDP in the cytosol. dTTP:uridine 5'-phosphotransferase (EC 2.7.1.48), encoded by CFNIH1_RS21240.
- H2O + UMP => Phosphate + Uridine in the cytosol. Uridine 5'-monophosphate phosphohydrolase (EC 3.1.3.5), encoded by CFNIH1_RS12385 and CFNIH1_RS07235.
- UTP + Uridine <=> UDP + H+ + UMP in the cytosol. UTP:uridine 5'-phosphotransferase (EC 2.7.1.48), encoded by CFNIH1_RS21240.
- dGTP + Uridine <=> H+ + UMP + dGDP in the cytosol. dGTP:uridine 5'-phosphotransferase (EC 2.7.1.48), encoded by CFNIH1_RS21240.
- GTP + Uridine <=> GDP + H+ + UMP in the cytosol. GTP:uridine 5'-phosphotransferase (EC 2.7.1.48), encoded by CFNIH1_RS21240.
- ATP + Uridine <=> ADP + H+ + UMP in the cytosol. ATP:uridine 5'-phosphotransferase (EC 2.7.1.48), encoded by CFNIH1_RS21240.
- Uridine + dUTP <=> H+ + UMP + dUDP in the cytosol. dUTP:uridine 5'-phosphotransferase (EC 2.7.1.48), encoded by CFNIH1_RS21240.
- ITP + Uridine <=> H+ + IDP + UMP in the cytosol. ITP:uridine 5'-phosphotransferase (EC 2.7.1.48), encoded by CFNIH1_RS21240.
- ITP + Cytidine <=> CMP + H+ + IDP in the cytosol. ITP:cytidine 5'-phosphotransferase (EC 2.7.1.48), encoded by CFNIH1_RS14375.
- dUTP + Cytidine <=> CMP + H+ + dUDP in the cytosol. dUTP:cytidine 5'-phosphotransferase (EC 2.7.1.48), encoded by CFNIH1_RS21240.
- ATP + dUDP <=> ADP + dUTP in the cytosol. ATP:dUDP phosphotransferase (EC 2.7.4.6), encoded by CFNIH1_RS23590.
- H2O + dUTP => PPi + 2 H+ + dUMP in the cytosol. dUTP nucleotidohydrolase (EC 3.6.1.19, 3.6.1.23), encoded by CFNIH1_RS05715.
- ATP + Deoxyuridine <=> ADP + H+ + dUMP in the cytosol. ATP:deoxyuridine 5'-phosphotransferase (EC 2.7.1.21), encoded by CFNIH1_RS19080.
- H2O + dUMP => Phosphate + Deoxyuridine in the cytosol. 2'-Deoxyuridine 5'-monophosphate phosphohydrolase (EC 3.1.3.5), encoded by (CFNIH1_RS12385 and CFNIH1_RS07235) or CFNIH1_RS00740.
- Phosphate + Deoxyuridine <=> Uracil + deoxyribose-1-phosphate in the cytosol. deoxyuridine:orthophosphate 2-deoxy-D-ribosyltransferase (EC 2.4.2.1, 2.4.2.23, 2.4.2.3), encoded by CFNIH1_RS09490 and CFNIH1_RS14750.
- Uracil + ribose-5-phosphate => H2O + Pseudouridine 5'-phosphate in the cytosol. uracil hydro-lyase (adding D-ribose 5-phosphate;pseudouridine-5'-phosphate-forming) (EC 3.2.-.-, 4.2.1.70), encoded by (CFNIH1_RS22775 and CFNIH1_RS02970) or (CFNIH1_RS09835 and CFNIH1_RS18620 and CFNIH1_RS21895 and CFNIH1_RS15210 and CFNIH1_RS15590 and CFNIH1_RS16875 and CFNIH1_RS23995).
- Uracil + PRPP => PPi + H+ + UMP in the cytosol. UMP:diphosphate phospho-alpha-D-ribosyltransferase (EC 2.4.2.9), encoded by CFNIH1_RS23480.
- Phosphate + Uridine <=> Uracil + Ribose 1-phosphate in the cytosol. Uridine:phosphate alpha-D-ribosyltransferase (EC 2.4.2.2, 2.4.2.3), encoded by CFNIH1_RS03660.
- Phosphate + Thymidine <=> Thymine + deoxyribose-1-phosphate in the cytosol. thymidine:phosphate deoxy-alpha-D-ribosyltransferase (EC 2.4.2.2, 2.4.2.4), encoded by CFNIH1_RS09480.
- 5-10-Methylenetetrahydrofolate + dUMP => dTMP + Dihydrofolate in the cytosol. 5,10-Methylenetetrahydrofolate:dUMP C-methyltransferase (EC 2.1.1.45), encoded by CFNIH1_RS01090.
- H2O + dTMP => Phosphate + Thymidine in the cytosol. Thymidylate 5'-phosphohydrolase (EC 3.1.3.35, 3.1.3.5), encoded by CFNIH1_RS12385 and CFNIH1_RS07235.
- ATP + Thymidine <=> ADP + H+ + dTMP in the cytosol. ATP:thymidine 5'-phosphotransferase (EC 2.7.1.21), encoded by CFNIH1_RS19080.
- ATP + H+ + dTMP <=> ADP + dTDP in the cytosol. ATP:dTMP phosphotransferase (EC 2.7.4.12, 2.7.4.13, 2.7.4.9), encoded by CFNIH1_RS15270.
- TTP + Cytidine <=> CMP + H+ + dTDP in the cytosol. dTTP:cytidine 5'-phosphotransferase (EC 2.7.1.48), encoded by CFNIH1_RS21240.
- ATP + dTDP <=> ADP + TTP in the cytosol. ATP:dTDP phosphotransferase (EC 2.7.4.6), encoded by CFNIH1_RS23590.
- dGTP + Cytidine <=> CMP + H+ + dGDP in the cytosol. dGTP:cytidine 5'-phosphotransferase (EC 2.7.1.48), encoded by CFNIH1_RS21240.
- H2O + H+ + Cytidine <=> NH3 + Uridine in the cytosol. Cytidine aminohydrolase (EC 3.5.4.5), encoded by CFNIH1_RS21660.
- dATP + Cytidine <=> CMP + H+ + dADP in the cytosol. dATP:cytidine 5'-phosphotransferase (EC 2.7.1.48), encoded by CFNIH1_RS21240.
- H2O + H+ + dCTP => NH3 + dUTP in the cytosol. dCTP aminohydrolase (EC 3.5.4.13), encoded by CFNIH1_RS21235.
- NADPH + H+ + trdox <=> NADP + trdrd in the cytosol. NADPH:oxidized-thioredoxin oxidoreductase (EC 1.6.4.5, 1.8.1.9), encoded by CFNIH1_RS14285.
- CTP + trdrd => H2O + dCTP + trdox in the cytosol. 2'-Deoxyuridine 5'-triphosphate:oxydized-thioredoxin 2'-oxidoreductase (EC 1.17.4.2), encoded by CFNIH1_RS08840.
- UTP + trdrd => H2O + dUTP + trdox in the cytosol. 2'-Deoxyuridine 5'-triphosphate:oxydized-thioredoxin 2'-oxidoreductase (EC 1.17.4.2), encoded by CFNIH1_RS08840.
- UDP + trdrd => H2O + dUDP + trdox in the cytosol. 2'-Deoxyuridine 5'-diphosphate:oxidized-thioredoxin 2'-oxidoreductase (EC 1.17.4.1), encoded by CFNIH1_RS22405 or (CFNIH1_RS00385 and CFNIH1_RS00380 and CFNIH1_RS00390) or CFNIH1_RS22400.
- ATP + CDP <=> ADP + CTP in the cytosol. ATP:CDP phosphotransferase (EC 2.7.4.6), encoded by CFNIH1_RS23590.
- ATP + NH3 + UTP <=> ADP + Phosphate + CTP + 2 H+ in the cytosol. UTP:ammonia ligase(ADP-forming) (EC 6.3.4.2), encoded by CFNIH1_RS15770 and CFNIH1_RS00835.
- H2O + CTP + H+ => NH3 + UTP in the cytosol. CTP aminohydrolase (EC 3.5.4.13), encoded by CFNIH1_RS21235.
- H2O + ATP + L-Glutamine + UTP => ADP + Phosphate + L-Glutamate + CTP + 2 H+ in the cytosol. UTP:L-glutamine amido-ligase (ADP-forming) (EC 6.3.4.2), encoded by CFNIH1_RS15770 and CFNIH1_RS00835.
- UTP + Cytidine <=> UDP + CMP + H+ in the cytosol. UTP:cytidine 5'-phosphotransferase (EC 2.7.1.48), encoded by CFNIH1_RS21240.
- ATP + UDP <=> ADP + UTP in the cytosol. ATP:UDP phosphotransferase (EC 2.7.4.6), encoded by CFNIH1_RS23590.
- H2O + 2 H+ + 3-Ureidopropanoate => CO2 + NH3 + beta-Alanine in the cytosol. N-Carbamoyl-beta-alanine amidohydrolase (EC 3.5.1.6), encoded by CFNIH1_RS18295.
- H2O + dCMP => Phosphate + Deoxycytidine in the cytosol. 2'-Deoxycytidine 5'-monophosphate phosphohydrolase (EC 3.1.3.-, 3.1.3.5), encoded by CFNIH1_RS12385 and CFNIH1_RS07235.
- H2O + H+ + Deoxycytidine => NH3 + Deoxyuridine in the cytosol. Deoxycytidine aminohydrolase (EC 3.5.4.14, 3.5.4.5), encoded by CFNIH1_RS21660.
- H2O + H+ + Cytosine => NH3 + Uracil in the cytosol. Cytosine aminohydrolase (EC 3.5.4.1), encoded by CFNIH1_RS03270.
- H2O + UDP-glucose => 2 H+ + Glucose-1-phosphate + UMP in the cytosol. UDP-glucose glucophosphohydrolase (EC 3.6.1.45, 3.6.1.8, 3.6.1.9), encoded by CFNIH1_RS12385.
- PRPP + Orotate => PPi + H+ + Orotidylic acid in the cytosol. Orotidine-5'-phosphate:diphosphate phospho-alpha-D-ribosyl-transferase (EC 2.4.2.10), encoded by CFNIH1_RS05725.
- H+ + Orotidylic acid => CO2 + UMP in the cytosol. orotidine-5'-phosphate carboxy-lyase (UMP-forming) (EC 4.1.1.23), encoded by CFNIH1_RS18560.
- H2O + S-Dihydroorotate <=> H+ + N-Carbamoyl-L-aspartate in the cytosol. (S)-Dihydroorotate amidohydrolase (EC 3.5.2.3), encoded by CFNIH1_RS15090.
- H2O + 2',3'-Cyclic CMP => H+ + 3'-CMP in the cytosol. 2',3'-Cyclic CMP 3'-nucleotidohydrolase (EC 3.1.4.16), encoded by CFNIH1_RS08605.
- H2O + CMP => Phosphate + Cytidine in the cytosol. Cytidine-5'-monophosphate phosphohydrolase (EC 3.1.3.5, 3.1.3.91), encoded by CFNIH1_RS12385 and CFNIH1_RS07235.
- GTP + Cytidine <=> GDP + CMP + H+ in the cytosol. GTP:cytidine 5'-phosphotransferase (EC 2.7.1.-, 2.7.1.48), encoded by CFNIH1_RS21240.
- ATP + Cytidine <=> ADP + CMP + H+ in the cytosol. ATP:cytidine 5'-phosphotransferase (EC 2.7.1.-, 2.7.1.213, 2.7.1.48), encoded by CFNIH1_RS21240.
- H2O + 2',3'-Cyclic UMP => H+ + 3'-UMP in the cytosol. 2',3'-Cyclic UMP 3'-nucleotidohydrolase (EC 3.1.4.16), encoded by CFNIH1_RS08605.
- H2O + H+ + 5-Methylcytosine => NH3 + Thymine in the cytosol. 5-Methylcytosine aminohydrolase (EC 3.5.4.1), encoded by CFNIH1_RS03270.
- H2O + 2 ATP + L-Glutamine + H2CO3 => 2 ADP + Phosphate + L-Glutamate + 2 H+ + Carbamoylphosphate in the cytosol. hydrogen-carbonate:L-glutamine amido-ligase (ADP-forming, carbamate-phosphorylating) (EC 6.3.5.5), encoded by CFNIH1_RS09710 and CFNIH1_RS09715.
- L-Aspartate + Carbamoylphosphate => Phosphate + H+ + N-Carbamoyl-L-aspartate in the cytosol. Carbamoyl-phosphate:L-aspartate carbamoyltransferase (EC 2.1.3.2), encoded by CFNIH1_RS08890 or CFNIH1_RS08885.
- H2O + 2 H+ + 3-Ureidoisobutyrate => CO2 + NH3 + 3-Aminoisobutanoate in the cytosol. 3-Ureidoisobutyrate amidohydrolase (EC 3.5.1.6), encoded by CFNIH1_RS18295.

Genes: CFNIH1_RS14375, CFNIH1_RS23590, CFNIH1_RS18295, CFNIH1_RS21240, CFNIH1_RS12385, CFNIH1_RS07235, CFNIH1_RS08840, CFNIH1_RS18560, CFNIH1_RS03270, CFNIH1_RS05725, CFNIH1_RS15090, CFNIH1_RS08605, CFNIH1_RS09480, CFNIH1_RS19080, CFNIH1_RS22775, CFNIH1_RS02970, CFNIH1_RS09835, CFNIH1_RS18620, CFNIH1_RS21895, CFNIH1_RS15210, CFNIH1_RS15590, CFNIH1_RS16875, CFNIH1_RS23995, CFNIH1_RS23480, CFNIH1_RS15770, CFNIH1_RS00835, CFNIH1_RS08890, CFNIH1_RS08885, CFNIH1_RS21235, CFNIH1_RS09710, CFNIH1_RS09715, CFNIH1_RS03660, CFNIH1_RS21660, CFNIH1_RS22405, CFNIH1_RS00385, CFNIH1_RS00380, CFNIH1_RS00390, CFNIH1_RS22400, CFNIH1_RS00740, CFNIH1_RS09490, CFNIH1_RS14750, CFNIH1_RS05715, CFNIH1_RS15270, CFNIH1_RS14285, CFNIH1_RS01090